Lipids in an organism or community that the file does not name
Subsystem of SRR9205608.asm1 (Gibbons-Lab/2021_microbiome_course_data), a genome-scale metabolic model of an organism or community that the file does not name. It holds 9 reactions and 8 genes.
The model file names no subsystems; reactions are grouped by the subsystem or pathway that their identifiers have in BiGG, VMH, KEGG or MetaCyc, so a group may be only a fragment of its pathway.

- Acetyl-CoA + Decanoyl CoA ⇌ 3-Oxododecanoyl-CoA + CoA in the cytosol. Acetyl CoA C acyltransferase  decanoyl CoA (EC 2.3.1.16), no gene assigned. Rhea 31183, 31184; KEGG R04742; MetaNetX MNXR95200.
- Acetyl-CoA + Dodecanoyl CoA n C120CoA ⇌ 3-Oxotetradecanoyl-CoA + CoA in the cytosol. Acetyl CoA C acyltransferase  dodecanoyl CoA, no gene assigned. MetaNetX MNXR95202.
- Decanoyl CoA + NAD+ ⇌ Trans-Dec-2-enoyl-CoA + H+ + NADH in the cytosol. Acyl CoA dehydrogenase  decanoyl CoA (EC 1.3.99.3), encoded by k141_41_15. MetaNetX MNXR95312.
- Dodecanoyl CoA n C120CoA + NAD+ ⇌ H+ + NADH + Trans Dodec 2 enoyl CoA in the cytosol. Acyl CoA dehydrogenase  dodecanoyl CoA, encoded by k141_41_15. MetaNetX MNXR95314.
- (S)-3-Hydroxydodecanoyl-CoA ⇌ H2O + Trans Dodec 2 enoyl CoA in the cytosol. 3 hydroxyacyl CoA dehydratase  3 hydroxydodecanoyl CoA (EC 4.2.1.17, 4.2.1.74), encoded by k141_43_173. Rhea 31075, 31076; KEGG R04170; MetaNetX MNXR97890.
- NAD+ + Palmitoyl-CoA (n-C16:0CoA) ⇌ H+ + Trans-Hexadec-2-enoyl-CoA + NADH in the cytosol. Acyl-CoA dehydrogenase (hexadecanoyl-CoA), encoded by k141_41_15. Rhea 46072, 46073; MetaNetX MNXR95316.
- Acetoacetyl-CoA + H+ + NADH ⇌ S 3 Hydroxybutyryl CoA + NAD+ in the cytosol. 3 hydroxyacyl CoA dehydrogenase  acetoacetyl CoA (EC 1.1.1.35), no gene assigned. Rhea 30799, 30800; KEGG R01975; MetaNetX MNXR100541.
- S 3 Hydroxybutyryl CoA ⇌ Crotonoyl-CoA + H2O in the cytosol. 3 hydroxyacyl CoA dehydratase  3 hydroxybutanoyl CoA (EC 4.2.1.150, 4.2.1.17, 4.2.1.55), encoded by k141_43_173. Rhea 26558, 26559; KEGG R03026; MetaNetX MNXR97883.
- Acetyl-CoA + 17 H+ + 6 Malonyl CoA + 12 NADPH → 6 CO2 + 7 CoA + 5 H2O + 12 NADP+ + Tetradecanoate (n-C14:0) in the cytosol. B-ketoacyl synthetase (n-C14:0) (EC 2.3.1.41), encoded by (k141_110_119 and k141_120_267 and k141_121_121 and k141_80_249) or (k141_101_7 and k141_110_119 and k141_121_121 and k141_66_4 and k141_80_249). MetaNetX MNXR100917.